One subsystem of AGORA2 Cutibacterium acnes HL038PA1, a genome-scale metabolic model of Cutibacterium acnes HL038PA1, version 2.01: 10 reactions and 20 genes.

- 3,4-Dihydroxymandelaldehyde + proton + Nicotinamide adenine dinucleotide - reduced <=> 3,4-Dihydroxyphenylethyleneglycol + Nicotinamide adenine dinucleotide in the cytosol. 3, 4-Dihydroxyphenylethyleneglycol:NAD+ Oxidoreductase (EC 1.1.1.1), encoded by HMPREF9583_RS03635 or WP_002520084.1 or HMPREF9583_RS10625 or HMPREF9583_RS01320 or HMPREF9583_RS08010 or WP_002520445.1.
- 2-Hydroxyhepta-2-4-dienedioate <=> 2-Oxohept-3-ene-1,7-dioate in the cytosol. 2-hydroxyhepta-2,4-diene-1,7-dioate isomerase (EC 4.1.1.68), encoded by WP_002516499.1.
- L-Arogenate + Nicotinamide adenine dinucleotide <=> Carbon dioxide + Nicotinamide adenine dinucleotide - reduced + L-tyrosine in the cytosol. Arogenate dehydrogenase (NAD+) (EC 1.3.1.43), encoded by 765085.3.1863_22.peg or 765085.3.1864_22.peg.
- L-Arogenate + Nicotinamide adenine dinucleotide phosphate <=> Carbon dioxide + Nicotinamide adenine dinucleotide phosphate - reduced + L-tyrosine in the cytosol. Arogenate dehydrogenase (NADP+) (EC 1.3.1.78), encoded by HMPREF9583_RS02975 or HMPREF9583_RS02970.
- 2-Oxoglutarate + L-tyrosine <=> 3-(4-hydroxyphenyl)pyruvate + L-glutamate in the cytosol. Tyrosine Transaminase (EC 2.6.1.1, 2.6.1.5, 2.6.1.57, 2.6.1.9), encoded by 765085.3.1516_21.peg or 765085.3.1517_21.peg or 765085.3.1806_20.peg or 765085.3.764_17.peg.
- 2 3-(4-hydroxyphenyl)pyruvate + O2 => 2 4-hydroxyphenylacetate + 2 Carbon dioxide in the cytosol. 4-Hydroxyphenylpyruvate:oxygen oxidoreductase (decarboxylating), encoded by WP_002516994.1.
- Maleylpyruvate <=> 3-Fumarylpyruvate in the cytosol. 3-Maleylpyruvate cis-trans-isomerase, encoded by WP_002522278.1.
- Nicotinamide adenine dinucleotide phosphate + Prephenate => 3-(4-hydroxyphenyl)pyruvate + Carbon dioxide + Nicotinamide adenine dinucleotide phosphate - reduced in the cytosol. PrephenateNADP+ oxidoreductase(decarboxylating) (EC 1.3.1.13), encoded by WP_002551104.1.
- ATP + proton + Protein tyrosine <=> Protein Tyrosine Phosphate + ADP in the cytosol. ATP:[protein]-L-tyrosine O-phosphotransferase (receptor-type), encoded by WP_002515030.1.
- S-Adenosyl-L-methionine + Tyramine => N-methyltyraminium + S-Adenosyl-L-homocysteine + proton in the cytosol. Catechol O-Methyltransferase (EC 2.1.1.6), encoded by HMPREF9583_RS10080.

Genes: HMPREF9583_RS03635, WP_002520084.1, HMPREF9583_RS10625, HMPREF9583_RS01320, HMPREF9583_RS08010, WP_002520445.1, WP_002516994.1, WP_002516499.1, 765085.3.1863_22.peg, 765085.3.1864_22.peg, HMPREF9583_RS02975, HMPREF9583_RS02970, WP_002522278.1, WP_002551104.1, WP_002515030.1, HMPREF9583_RS10080, 765085.3.1516_21.peg, 765085.3.1517_21.peg, 765085.3.1806_20.peg, 765085.3.764_17.peg

Subsystem: Tyrosine metabolism